Cardiolipin Biosynthesis CL(i-12:0/a-21:0/a-15:0/a-15:0)[rac] (SMP0548612)

Organism: Bos taurus
Category: Metabolite Pathway / Metabolic
Propagated by homology from SMP0369772

Description
Cardiolipin (CL) is an important component of the inner mitochondrial membrane where it constitutes about 20% of the total lipid composition. It is essential for the optimal function of numerous enzymes that are involved in mitochondrial energy metabolism (Wikipedia). Cardiolipin biosynthesis occurs mainly in the mitochondria, but there also exists an alternative synthesis route for CDP-diacylglycerol that takes place in the endoplasmic reticulum. This second route may supplement this pathway. All membrane-localized enzymes are coloured dark green in the image. First, dihydroxyacetone phosphate (or glycerone phosphate) from glycolysis is used by the cytosolic enzyme glycerol-3-phosphate dehydrogenase [NAD(+)] to synthesize sn-glycerol 3-phosphate. Second, the mitochondrial outer membrane enzyme glycerol-3-phosphate acyltransferase esterifies an acyl-group to the sn-1 position of sn-glycerol 3-phosphate to form 1-acyl-sn-glycerol 3-phosphate (lysophosphatidic acid or LPA). Third, the enzyme 1-acyl-sn-glycerol-3-phosphate acyltransferase converts LPA into phosphatidic acid (PA or 1,2-diacyl-sn-glycerol 3-phosphate) by esterifying an acyl-group to the sn-2 position of the glycerol backbone. PA is then transferred to the inner mitochondrial membrane to continue cardiolipin synthesis. Fourth, magnesium-dependent phosphatidate cytidylyltransferase catalyzes the conversion of PA into CDP-diacylglycerol. Fifth, CDP-diacylglycerol--glycerol-3-phosphate 3-phosphatidyltransferase synthesizes phosphatidylglycerophosphate (PGP). Sixth, phosphatidylglycerophosphatase and protein-tyrosine phosphatase dephosphorylates PGP to form phosphatidylglycerol (PG). Last, cardiolipin synthase catalyzes the synthesis of cardiolipin by transferring a phosphatidyl group from a second CDP-diacylglycerol to PG. It requires a divalent metal cation cofactor.

Reactions among these elements
1. Dihydroxyacetone phosphate + NADH => Glycerol 3-phosphate + NAD; catalysed by Glycerol-3-phosphate dehydrogenase [NAD(+)], cytoplasmic (GPD1)
2. Isododecanoyl-CoA + Glycerol 3-phosphate => Coenzyme A + LysoPA(i-12:0/0:0); catalysed by Glycerol-3-phosphate acyltransferase
3. LysoPA(i-12:0/0:0) + Anteisoheneicosanoyl-CoA => PA(i-12:0/a-21:0) + Coenzyme A; catalysed by 1-Acyl-sn-glycerol-3-phosphate acyltransferase epsilon
4. Cytidine triphosphate + PA(i-12:0/a-21:0) => Pyrophosphate + CDP-DG(i-12:0/a-21:0); catalysed by Phosphatidate cytidylyltransferase 2
5. CDP-DG(i-12:0/a-21:0) + Glycerol 3-phosphate => PGP(i-12:0/a-21:0) + Cytidine monophosphate; catalysed by CDP-diacylglycerol--glycerol-3-phosphate 3-phosphatidyltransferase, mitochondrial

Proteins
Glycerol-3-phosphate dehydrogenase [NAD(+)], cytoplasmic (GPD1, Q5EA88); Glycerol-3-phosphate dehydrogenase [NAD(+)], cytoplasmic (GPD1, Q2HJE6); Phosphatidate cytidylyltransferase 2 (CDS2, A0JNC1); CDP-diacylglycerol--glycerol-3-phosphate 3-phosphatidyltransferase, mitochondrial (PGS1, Q2KJ28); Glycerol-3-phosphate acyltransferase; 1-Acyl-sn-glycerol-3-phosphate acyltransferase epsilon; Phosphatidylglycerophosphatase and protein-tyrosine phosphatase 1; Cardiolipin synthase

Genes in the diagram
GPAM, AGPAT4, PTPMT1, CRLS1

Metabolites
Anteisoheneicosanoyl-CoA; CDP-DG(a-15:0/a-15:0); CDP-DG(i-12:0/a-21:0); Coenzyme A; Cytidine monophosphate; Cytidine triphosphate; Dihydroxyacetone phosphate; Glycerol 3-phosphate; Hydrogen Ion; Isododecanoyl-CoA; LysoPA(i-12:0/0:0); NAD; NADH; PA(i-12:0/a-21:0); PG(16:0/16:0); PGP(i-12:0/a-21:0); Phosphate; Pyrophosphate; Water

References
PMID 16305752, PMID 16276094, PMID 19393038